One subsystem of Generated by homology with MetaCyc database (JunGeng/Microbiota-D3), a genome-scale metabolic model of Streptococcus sp. oral taxon 071 str. 73H25AP: 5 reactions and 5 genes.

1. glycerol-3-phosphate dehydrogenase, EC 1.1.1.94
   glycerone phosphate + NADH-P-OR-NOP + H+ → sn-glycerol 3-phosphate + NAD(P)+  (system)
   Genes: WP_000745030.1
   Rhea 11094; KEGG R00844, R05680

2. acyl phosphate:glycerol-3-phosphate acyltransferase
   Acyl-Phosphates + sn-glycerol 3-phosphate → ACYL-SN-GLYCEROL-3P + phosphate  (system)
   Genes: WP_000988204.1
   Rhea 34076

3. 1-acylglycerol-3-phosphate acyltransferase;lysophosphatidate acyltransferase;acyl-[acp]:1-acyl-sn-glycerol-3-phosphate 2-O-acyltransferase;1-acyl-sn-gylcerol-3-phosphate acyl transferase, EC 2.3.1.51
   Acyl-[acyl-carrier protein] + ACYL-SN-GLYCEROL-3P → Acyl carrier protein + 1-acyl-2-hexadecenoyl-sn-glycero-3-phosphate  (system)
   Genes: WP_000500171.1
   Rhea 42297; KEGG R09381

4. phosphate acyltransferase
   Acyl-[acyl-carrier protein] + phosphate ⇌ Acyl carrier protein + Acyl-Phosphates  (system)
   Genes: WP_000717421.1
   Rhea 42293

5. phosphatidate cytidylyltransferase;CTP:phosphatidate cytidyltransferase;CDP-diacylglycerol synthase, EC 2.7.7.41
   CTP + 1-acyl-2-hexadecenoyl-sn-glycero-3-phosphate + H+ → CDP-DAG + diphosphate  (system)
   Genes: WP_000159109.1
   Rhea 16230; KEGG R01799

Subsystem: CDP-diacylglycerol biosynthesis III